A KEGG organism pathway
Organism: Sphingobacteriaceae bacterium GW460-11-11-14-LB5 (Prokaryotes > Bacteria > Bacteroidota > unclassified Sphingobacteriaceae) (part 6 of 7)
Genes are placed on KEGG's reference pathway by orthology. The organism may not use every step.

[Further reactions]
* alpha-D-Glucose <=> beta-D-Glucose (R01602, EC 5.1.3.3). Catalysed by aldose 1-epimerase: CA265_06955, CA265_08330, CA265_09565, CA265_20555.
* beta-D-Glucose <=> beta-D-Glucose 6-phosphate. ATP + beta-D-Glucose <=> ADP + beta-D-Glucose 6-phosphate (R01600, EC 2.7.1.2). Catalysed by glucokinase: CA265_11305.
* beta-D-Glucose <=> beta-D-Glucose 6-phosphate. Polyphosphate + beta-D-Glucose <=> Polyphosphate + beta-D-Glucose 6-phosphate (R02187, EC 2.7.1.63). Catalysed by polyphosphate glucokinase: CA265_09805.
* alpha-D-Glucose <=> Dextrin. Dextrin + H2O <=> D-Glucose + Dextrin (R01791, EC 3.2.1.3). Catalysed by glucan 1,4-alpha-glucosidase: CA265_15710.
* CTP <=> CMP. CTP + H2O <=> CMP + Diphosphate (R00515, EC 3.6.1.-). Catalysed by nucleoside triphosphate pyrophosphatase: CA265_03535.
* CMP <=> Cytidine. CMP + H2O <=> Cytidine + Orthophosphate (R00511, EC 3.1.3.5). Catalysed by 5'-nucleotidase: CA265_07265; 5'-nucleotidase: CA265_10205; 5'/3'-nucleotidase: CA265_16310.
* Cytidine <=> Uridine. Cytidine + H2O <=> Uridine + Ammonia (R01878, EC 3.5.4.5). Catalysed by cytidine deaminase: CA265_16075.
* Cytidine <=> Cytosine. Cytidine + Orthophosphate <=> Cytosine + alpha-D-Ribose 1-phosphate (R02296, EC 2.4.2.2). Catalysed by purine/pyrimidine-nucleoside phosphorylase: CA265_10700.
* CMP <=> Cytidine. ATP + Cytidine <=> ADP + CMP (R00513, EC 2.7.1.48). Catalysed by uridine kinase: CA265_06315.
* CMP <=> Cytidine. UTP + Cytidine <=> UDP + CMP (R00516). Catalysed by uridine kinase: CA265_06315.
* CMP <=> Cytidine. GTP + Cytidine <=> GDP + CMP (R00517, EC 2.7.1.48). Catalysed by uridine kinase: CA265_06315.
* CMP <=> Cytidine. dATP + Cytidine <=> dADP + CMP (R01548). Catalysed by uridine kinase: CA265_06315.
* CMP <=> Cytidine. dGTP + Cytidine <=> dGDP + CMP (R02091). Catalysed by uridine kinase: CA265_06315.
* CMP <=> Cytidine. dCTP + Cytidine <=> dCDP + CMP (R02371). Catalysed by uridine kinase: CA265_06315.
* CMP <=> Cytidine. dUTP + Cytidine <=> dUDP + CMP (R02372). Catalysed by uridine kinase: CA265_06315.
* CDP <=> CMP. ATP + CMP <=> ADP + CDP (R00512, EC 2.7.4.25). Catalysed by CMP/dCMP kinase: CA265_14580.
* dCTP <=> dUTP. dCTP + H2O <=> dUTP + Ammonia (R02325, EC 3.5.4.13). Catalysed by dCTP deaminase: CA265_22565.
* dUMP <=> dCMP. dCMP + H2O <=> dUMP + Ammonia (R01663, EC 3.5.4.12). Catalysed by dCMP deaminase: CA265_15040.
* L-Serine <=> Dehydroalanine. L-Serine <=> Dehydroalanine + H2O (R00590, EC 4.3.1.17). Catalysed by L-serine dehydratase: CA265_21785.
* L-Serine <=> L-Cysteine. L-Serine + Hydrogen sulfide <=> L-Cysteine + H2O (R00891, EC 4.2.1.22). Catalysed by cystathionine beta-synthase: CA265_04375.
* L-Serine <=> 5,10-Methylenetetrahydromethanopterin. L-Serine + 5,6,7,8-Tetrahydromethanopterin <=> 5,10-Methylenetetrahydromethanopterin + Glycine + H2O (R09099, EC 2.1.2.1). Catalysed by glycine hydroxymethyltransferase: glyA.
* Chitin <=> N-Acetyl-D-glucosamine. Chitin + H2O <=> N-Acetyl-D-glucosamine + Chitin (R01206, EC 3.2.1.14). Catalysed by chitinase: CA265_07210, CA265_17910, CA265_21535.
* N-Acetyl-D-glucosamine <=> N-Acetyl-D-mannosamine (R01207, EC 5.1.3.8). Catalysed by N-acylglucosamine 2-epimerase: CA265_04860.
* Chitin <=> Chitobiose. Chitin + H2O <=> Chitobiose + Chitin (R02334, EC 3.2.1.14). Catalysed by chitinase: CA265_07210, CA265_17910, CA265_21535.
* Chitobiose <=> N-Acetyl-D-glucosamine. Chitobiose + H2O <=> 2 N-Acetyl-D-glucosamine (R00022, EC 3.2.1.52). Catalysed by beta-N-acetylhexosaminidase: CA265_18800; hexosaminidase: CA265_10220, CA265_10630, CA265_13075, CA265_14610, CA265_18720, CA265_24695, CA265_24830.
* Uroporphyrinogen I <=> Coproporphyrinogen I. Uroporphyrinogen I <=> Coproporphyrinogen I + 4 CO2 (R04972, EC 4.1.1.37). Catalysed by uroporphyrinogen decarboxylase: CA265_15930.
* Protoporphyrin <=> Magnesium protoporphyrin. ATP + Protoporphyrin + Magnesium cation + H2O <=> ADP + Orthophosphate + Magnesium protoporphyrin + 2 H+ (R03877, EC 6.6.1.1). Catalysed by magnesium chelatase subunit I: CA265_18215.
* Heme <=> Heme O. Heme + H2O + trans,trans-Farnesyl diphosphate <=> Heme O + Diphosphate (R07411, EC 2.5.1.141). Catalysed by heme o synthase: CA265_17805.
* Heme O <=> Heme A. Heme O + H2O + 2 Acceptor <=> Heme A + 2 Reduced acceptor (R07412, EC 1.17.99.9). Catalysed by heme a synthase: CA265_17810.
* Hydroxyproline <=> L-1-Pyrroline-3-hydroxy-5-carboxylate. Hydroxyproline + NAD+ <=> L-1-Pyrroline-3-hydroxy-5-carboxylate + NADH + H+ (R03291, EC 1.5.1.2). Catalysed by pyrroline-5-carboxylate reductase: CA265_18505.
* Hydroxyproline <=> L-1-Pyrroline-3-hydroxy-5-carboxylate. Hydroxyproline + NADP+ <=> L-1-Pyrroline-3-hydroxy-5-carboxylate + NADPH + H+ (R03293, EC 1.5.1.2). Catalysed by pyrroline-5-carboxylate reductase: CA265_18505.
* alpha-D-Ribose 1-phosphate <=> D-Ribose 5-phosphate (R01057, EC 5.4.2.2). Catalysed by phosphoglucomutase: CA265_09665.
* UMP <=> UTP. UTP + H2O <=> UMP + Diphosphate (R00662, EC 3.6.1.-). Catalysed by nucleoside triphosphate pyrophosphatase: CA265_03535.
* UMP <=> Uridine. UMP + H2O <=> Uridine + Orthophosphate (R00963, EC 3.1.3.5). Catalysed by 5'-nucleotidase: CA265_07265; 5'-nucleotidase: CA265_10205; 5'/3'-nucleotidase: CA265_16310.
* UMP <=> Uracil. UMP + Diphosphate <=> Uracil + 5-Phospho-alpha-D-ribose 1-diphosphate (R00966, EC 2.4.2.9). Catalysed by uracil phosphoribosyltransferase: CA265_19460; pyrimidine operon attenuation protein / uracil phosphoribosyltransferase: CA265_14655, CA265_25360.
* UMP <=> Uridine. UTP + Uridine <=> UDP + UMP (R00967). Catalysed by uridine kinase: CA265_06315.
* UMP <=> Uridine. GTP + Uridine <=> GDP + UMP (R00968, EC 2.7.1.48). Catalysed by uridine kinase: CA265_06315.
* UMP <=> Uridine. ITP + Uridine <=> IDP + UMP (R00970). Catalysed by uridine kinase: CA265_06315.
* UMP <=> Uridine. dGTP + Uridine <=> dGDP + UMP (R01880). Catalysed by uridine kinase: CA265_06315.
* UMP <=> Uridine. dTTP + Uridine <=> dTDP + UMP (R02097). Catalysed by uridine kinase: CA265_06315.
* UMP <=> Uridine. dCTP + Uridine <=> dCDP + UMP (R02327). Catalysed by uridine kinase: CA265_06315.
* UMP <=> Uridine. dUTP + Uridine <=> dUDP + UMP (R02332). Catalysed by uridine kinase: CA265_06315.
* Thiamin diphosphate <=> Thiamin monophosphate. Thiamin diphosphate + H2O <=> Thiamin monophosphate + Orthophosphate (R00615, EC 3.6.1.-). Catalysed by ribosome biogenesis GTPase / thiamine phosphate phosphatase: CA265_23860.
* Thiamin diphosphate <=> Thiamin triphosphate. Thiamin diphosphate + ADP <=> Thiamin triphosphate + AMP (R11319, EC 2.7.4.3). Catalysed by adenylate kinase: CA265_15740.
* 1-Phosphatidyl-D-myo-inositol <=> Inositol 1-phosphate. 1-Phosphatidyl-D-myo-inositol + H2O <=> Inositol 1-phosphate + 1,2-Diacyl-sn-glycerol (R03332, EC 3.1.4.3). Catalysed by phospholipase C: CA265_21275.
* Inositol 1-phosphate <=> myo-Inositol. Inositol 1-phosphate + H2O <=> myo-Inositol + Orthophosphate (R01185, EC 3.1.3.25). Catalysed by myo-inositol-1(or 4)-monophosphatase: CA265_06215.
* myo-Inositol <=> 2,4,6/3,5-Pentahydroxycyclohexanone. myo-Inositol + NAD+ <=> 2,4,6/3,5-Pentahydroxycyclohexanone + NADH + H+ (R01183, EC 1.1.1.18). Catalysed by myo-inositol 2-dehydrogenase / D-chiro-inositol 1-dehydrogenase: CA265_14035.
* 2,4,6/3,5-Pentahydroxycyclohexanone <=> 3D-3,5/4-Trihydroxycyclohexane-1,2-dione. 2,4,6/3,5-Pentahydroxycyclohexanone <=> 3D-3,5/4-Trihydroxycyclohexane-1,2-dione + H2O (R02782, EC 4.2.1.44). Catalysed by inosose dehydratase: CA265_00505.
* Triacylated phosphatidyl-myo-inositol monomannoside <=> Triacylated phosphatidyl-myo-inositol dimannoside. GDP-D-mannose + Triacylated phosphatidyl-myo-inositol monomannoside <=> GDP + Triacylated phosphatidyl-myo-inositol dimannoside (R12041, EC 2.4.1.346). Catalysed by phosphatidyl-myo-inositol dimannoside synthase: CA265_01805.
* Phosphatidyl-myo-inositol monomannoside <=> Phosphatidyl-myo-inositol dimannoside. GDP-D-mannose + Phosphatidyl-myo-inositol monomannoside <=> GDP + Phosphatidyl-myo-inositol dimannoside (R12040, EC 2.4.1.346). Catalysed by phosphatidyl-myo-inositol dimannoside synthase: CA265_01805.
* 2-Polyprenyl-6-methoxy-1,4-benzoquinone <=> 2-Polyprenyl-3-methyl-6-methoxy-1,4-benzoquinone. 2-Polyprenyl-6-methoxy-1,4-benzoquinone + S-Adenosyl-L-methionine <=> 2-Polyprenyl-3-methyl-6-methoxy-1,4-benzoquinone + S-Adenosyl-L-homocysteine (R08774). Catalysed by demethylmenaquinone methyltransferase / 2-methoxy-6-polyprenyl-1,4-benzoquinol methylase: CA265_15120.
* Links Ubiquinol and Ubiquinone. 2 Ubiquinol + Oxygen + 4 H+ <=> 2 Ubiquinone + 2 H2O + 4 H+ (R11325, EC 7.1.1.7). Catalysed by cytochrome bd ubiquinol oxidase subunit I: CA265_13165; cytochrome bd ubiquinol oxidase subunit II: CA265_13160.
* meso-2,6-Diaminoheptanedioate <=> UDP-N-acetylmuramoyl-L-alanyl-gamma-D-glutamyl-meso-2,6-diaminopimelate. ATP + UDP-N-acetylmuramoyl-L-alanyl-D-glutamate + meso-2,6-Diaminoheptanedioate <=> ADP + Orthophosphate + UDP-N-acetylmuramoyl-L-alanyl-gamma-D-glutamyl-meso-2,6-diaminopimelate (R02788, EC 6.3.2.13). Catalysed by UDP-N-acetylmuramoyl-L-alanyl-D-glutamate--2,6-diaminopimelate ligase: CA265_01980.
* UDP-N-acetylmuramoyl-L-alanyl-gamma-D-glutamyl-meso-2,6-diaminopimelate <=> UDP-N-acetylmuramoyl-L-alanyl-D-glutamyl-6-carboxy-L-lysyl-D-alanyl-D-alanine. ATP + UDP-N-acetylmuramoyl-L-alanyl-gamma-D-glutamyl-meso-2,6-diaminopimelate + D-Alanyl-D-alanine <=> ADP + Orthophosphate + UDP-N-acetylmuramoyl-L-alanyl-D-glutamyl-6-carboxy-L-lysyl-D-alanyl-D-alanine (R04617, EC 6.3.2.10). Catalysed by Alr-MurF fusion protein: CA265_04945; UDP-N-acetylmuramoyl-tripeptide--D-alanyl-D-alanine ligase: CA265_20345.
* UDP-N-acetylmuramoyl-L-alanyl-D-glutamyl-6-carboxy-L-lysyl-D-alanyl-D-alanine <=> Undecaprenyl-diphospho-N-acetylmuramoyl-L-alanyl-D-glutamyl-meso-2,6-diaminopimeloyl-D-alanyl-D-alanine. UDP-N-acetylmuramoyl-L-alanyl-D-glutamyl-6-carboxy-L-lysyl-D-alanyl-D-alanine + di-trans,poly-cis-Undecaprenyl phosphate <=> UMP + Undecaprenyl-diphospho-N-acetylmuramoyl-L-alanyl-D-glutamyl-meso-2,6-diaminopimeloyl-D-alanyl-D-alanine (R05630, EC 2.7.8.13). Catalysed by phospho-N-acetylmuramoyl-pentapeptide-transferase: CA265_01985.
* Undecaprenyl-diphospho-N-acetylmuramoyl-L-alanyl-D-glutamyl-meso-2,6-diaminopimeloyl-D-alanyl-D-alanine <=> Undecaprenyl-diphospho-N-acetylmuramoyl-(N-acetylglucosamine)-L-alanyl-D-glutamyl-meso-2,6-diaminopimeloyl-D-alanyl-D-alanine. Undecaprenyl-diphospho-N-acetylmuramoyl-L-alanyl-D-glutamyl-meso-2,6-diaminopimeloyl-D-alanyl-D-alanine + UDP-N-acetyl-alpha-D-glucosamine <=> Undecaprenyl-diphospho-N-acetylmuramoyl-(N-acetylglucosamine)-L-alanyl-D-glutamyl-meso-2,6-diaminopimeloyl-D-alanyl-D-alanine + UDP (R05032, EC 2.4.1.227). Catalysed by UDP-N-acetylglucosamine--N-acetylmuramyl-(pentapeptide) pyrophosphoryl-undecaprenol N-acetylglucosamine transferase: CA265_02000.
* Sucrose <=> D-Glucose + D-Fructose. Sucrose + H2O <=> D-Fructose + D-Glucose (R00801, EC 3.2.1.20). Catalysed by alpha-glucosidase: CA265_01580, CA265_02140, CA265_13795.
* UDP-glucose <=> alpha,alpha'-Trehalose 6-phosphate. UDP-glucose + alpha-D-Glucose 6-phosphate <=> UDP + alpha,alpha'-Trehalose 6-phosphate (R02737, EC 2.4.1.15). Catalysed by trehalose 6-phosphate synthase/phosphatase: CA265_04155.
* alpha,alpha'-Trehalose 6-phosphate <=> alpha,alpha-Trehalose. alpha,alpha'-Trehalose 6-phosphate + H2O <=> alpha,alpha-Trehalose + Orthophosphate (R02778, EC 3.1.3.12). Catalysed by trehalose 6-phosphate synthase/phosphatase: CA265_04155.
* Cellobiose <=> D-Glucose. Cellobiose + H2O <=> 2 D-Glucose (R00306, EC 3.2.1.21). Catalysed by beta-glucosidase: CA265_07180, CA265_15320, CA265_15620; beta-glucosidase: CA265_16425.
* Cellulose <=> Cellodextrin. Cellulose + H2O <=> Cellulose + Cellodextrin (R11307, EC 3.2.1.4). Catalysed by endoglucanase: CA265_17250, CA265_21325.
* Cellodextrin <=> Cellobiose. Cellodextrin + (n-2) H2O <=> (n-2) D-Glucose + Cellobiose (R02887, EC 3.2.1.21). Catalysed by beta-glucosidase: CA265_07180, CA265_15320, CA265_15620; beta-glucosidase: CA265_16425.
* Cellodextrin <=> Cellobiose (R11308, EC 3.2.1.4). Catalysed by endoglucanase: CA265_17250, CA265_21325.
* beta-D-Glucoside <=> D-Glucose. beta-D-Glucoside + H2O <=> D-Glucose + ROH (R03527, EC 3.2.1.21). Catalysed by beta-glucosidase: CA265_07180, CA265_15320, CA265_15620; beta-glucosidase: CA265_16425.
* D-Glucuronolactone <=> D-Glucarate. D-Glucuronolactone + NAD+ + 2 H2O <=> D-Glucarate + NADH + H+ (R02957, EC 1.2.1.3). Catalysed by aldehyde dehydrogenase (NAD+): CA265_21385.
* L-Arabinose <=> L-Ribulose (R01761, EC 5.3.1.4). Catalysed by L-arabinose isomerase: CA265_08615.
* O-Succinyl-L-homoserine <=> 2-Oxobutanoate. O-Succinyl-L-homoserine + H2O <=> 2-Oxobutanoate + Succinate + Ammonia (R00999, EC 2.5.1.48). Catalysed by cystathionine gamma-synthase: CA265_08190.
* O-Succinyl-L-homoserine <=> L-Homocysteine. O-Succinyl-L-homoserine + Hydrogen sulfide <=> L-Homocysteine + Succinate (R01288, EC 2.5.1.48, 2.5.1.-). Catalysed by cystathionine gamma-synthase: CA265_08190; O-succinylhomoserine sulfhydrylase: CA265_13085.
* Indole-3-acetaldehyde <=> Indole-3-acetate. Indole-3-acetaldehyde + NAD+ + H2O <=> Indole-3-acetate + NADH + H+ (R02678, EC 1.2.1.3). Catalysed by aldehyde dehydrogenase (NAD+): CA265_21385.
* L-Formylkynurenine <=> Formylanthranilate. L-Formylkynurenine + H2O <=> Formylanthranilate + L-Alanine (R03936, EC 3.7.1.3). Catalysed by kynureninase: CA265_09295.
* Anthranilate <=> L-Kynurenine. L-Kynurenine + H2O <=> Anthranilate + L-Alanine (R00987, EC 3.7.1.3). Catalysed by kynureninase: CA265_09295.
* 3-Hydroxyanthranilate <=> Cinnavalininate. 2 3-Hydroxyanthranilate + 4 Oxygen <=> Cinnavalininate + 2 Superoxide + 2 Hydrogen peroxide + 2 H+ (R02670, EC 1.11.1.21, 1.11.1.6). Catalysed by catalase: katE (CA265_12385); catalase-peroxidase: CA265_00900.
* Nicotinate D-ribonucleotide <=> Nicotinate D-ribonucleoside. Nicotinate D-ribonucleotide + H2O <=> Nicotinate D-ribonucleoside + Orthophosphate (R03346, EC 3.1.3.5). Catalysed by 5'-nucleotidase: CA265_07265; 5'-nucleotidase: CA265_10205; 5'/3'-nucleotidase: CA265_16310.
* Nicotinate D-ribonucleoside <=> Nicotinate. Nicotinate D-ribonucleoside + Orthophosphate <=> Nicotinate + alpha-D-Ribose 1-phosphate + H+ (R02295, EC 2.4.2.1). Catalysed by purine-nucleoside phosphorylase: CA265_16505.
* NAD+ <=> NADP+. ATP + NAD+ <=> ADP + NADP+ (R00104, EC 2.7.1.23). Catalysed by NAD+ kinase: CA265_15090.
* NAD+ <=> Nicotinamide. NAD+ + Histone N6-acetyl-L-lysine + H2O <=> Nicotinamide + Histone-L-lysine + O-Acetyl-ADP-ribose + H+ (R10633, EC 2.3.1.286). Catalysed by NAD-dependent protein deacetylase/lipoamidase: CA265_09250.
* NAD+ <=> Nicotinamide. NAD+ + Protein N6-acetyl-L-lysine + H2O <=> Nicotinamide + Protein lysine + O-Acetyl-ADP-ribose + H+ (R10634, EC 2.3.1.286). Catalysed by NAD-dependent protein deacetylase/lipoamidase: CA265_09250.
* dGDP <=> dGTP. dGTP + Pyruvate <=> dGDP + Phosphoenolpyruvate (R01858, EC 2.7.1.40). Catalysed by pyruvate kinase: CA265_18740.
* dGDP <=> dGMP. ATP + dGMP <=> ADP + dGDP (R02090, EC 2.7.4.8). Catalysed by guanylate kinase: CA265_18785.
* dCDP <=> dCMP. ATP + dCMP <=> ADP + dCDP (R01665, EC 2.7.4.25). Catalysed by CMP/dCMP kinase: CA265_14580.
* 4-Methyl-2-oxopentanoate <=> L-Leucine. L-Leucine + H2O + NAD+ <=> 4-Methyl-2-oxopentanoate + Ammonia + NADH + H+ (R01088, EC 1.4.1.9). Catalysed by leucine dehydrogenase: CA265_13260.
* Links Enzyme N6-(lipoyl)lysine + 4-Methyl-2-oxopentanoate and [Dihydrolipoyllysine-residue (2-methylpropanoyl)transferase] S-(3-methylbutanoyl)dihydrolipoyllysine. 4-Methyl-2-oxopentanoate + Enzyme N6-(lipoyl)lysine <=> [Dihydrolipoyllysine-residue (2-methylpropanoyl)transferase] S-(3-methylbutanoyl)dihydrolipoyllysine + CO2 (R01702, EC 1.2.4.4). Catalysed by 2-oxoisovalerate dehydrogenase E1 component: CA265_18405.
* (Alginate)n <=> Oligouronide with 4-deoxy-alpha-L-erythro-hex-4-enopyranuronosyl group (R03706, EC 4.2.2.3). Catalysed by poly(beta-D-mannuronate) lyase: CA265_00980, CA265_05310.
* L-Alanine <=> Pyruvate. L-Alanine + NAD+ + H2O <=> Pyruvate + Ammonia + NADH + H+ (R00396, EC 1.4.1.1). Catalysed by alanine dehydrogenase: CA265_21515.
* L-Alanine <=> D-Alanine (R00401, EC 5.1.1.1). Catalysed by Alr-MurF fusion protein: CA265_04945.
* L-Citrulline <=> L-Arginine. L-Arginine + H2O <=> L-Citrulline + Ammonia (R00552, EC 3.5.3.6). Catalysed by arginine deiminase: CA265_10475.
* Indole <=> L-Tryptophan. L-Serine + Indole <=> L-Tryptophan + H2O (R00674, EC 4.2.1.20). Catalysed by tryptophan synthase alpha chain: CA265_05025; tryptophan synthase beta chain: CA265_05020.
* Pyridoxal phosphate <=> Pyridoxamine phosphate. Pyridoxamine phosphate + H2O + Oxygen <=> Pyridoxal phosphate + Ammonia + Hydrogen peroxide (R00277, EC 1.4.3.5). Catalysed by pyridoxamine 5'-phosphate oxidase: CA265_07720.
* D-Gluconic acid <=> D-Glucono-1,5-lactone. D-Glucono-1,5-lactone + H2O <=> D-Gluconic acid (R01519, EC 3.1.1.17). Catalysed by gluconolactonase: CA265_12685.
* D-Gluconic acid <=> 6-Phospho-D-gluconate. ATP + D-Gluconic acid <=> ADP + 6-Phospho-D-gluconate (R01737, EC 2.7.1.12). Catalysed by gluconokinase: idnK (CA265_25410).
* 2-Dehydro-3-deoxy-D-gluconate <=> (4S)-4,6-Dihydroxy-2,5-dioxohexanoate. 2-Dehydro-3-deoxy-D-gluconate + NAD+ <=> (4S)-4,6-Dihydroxy-2,5-dioxohexanoate + NADH + H+ (R01542, EC 1.1.1.127). Catalysed by 2-dehydro-3-deoxy-D-gluconate 5-dehydrogenase: CA265_00760.
* O-Phospho-L-serine <=> L-Cysteine. O-Phospho-L-serine + Hydrogen sulfide <=> L-Cysteine + Orthophosphate (R07274, EC 2.5.1.47). Catalysed by cysteine synthase: CA265_13740.
* Thiamine <=> 5-(2-Hydroxyethyl)-4-methylthiazole + 4-Amino-5-hydroxymethyl-2-methylpyrimidine. Thiamine + H2O <=> 4-Amino-5-hydroxymethyl-2-methylpyrimidine + 5-(2-Hydroxyethyl)-4-methylthiazole + H+ (R02133, EC 3.5.99.2). Catalysed by thiaminase (transcriptional activator TenA): CA265_24165.
* 4-Amino-5-aminomethyl-2-methylpyrimidine <=> 4-Amino-5-hydroxymethyl-2-methylpyrimidine. 4-Amino-5-aminomethyl-2-methylpyrimidine + H2O <=> 4-Amino-5-hydroxymethyl-2-methylpyrimidine + Ammonia (R09993, EC 3.5.99.2). Catalysed by thiaminase (transcriptional activator TenA): CA265_24165.
* Thymine <=> Thymidine. Thymidine + Orthophosphate <=> Thymine + 2-Deoxy-D-ribose 1-phosphate (R01570, EC 2.4.2.2). Catalysed by purine/pyrimidine-nucleoside phosphorylase: CA265_10700.
* Thymidine <=> dTMP. ATP + Thymidine <=> ADP + dTMP (R01567, EC 2.7.1.21). Catalysed by thymidine kinase: CA265_02670.
* dTTP <=> dTMP. dTTP + H2O <=> dTMP + Diphosphate (R11323, EC 3.6.1.-). Catalysed by nucleoside triphosphate pyrophosphatase: CA265_03535.
* Thymidine <=> dTMP. dTMP + H2O <=> Thymidine + Orthophosphate (R01569, EC 3.1.3.5). Catalysed by 5'-nucleotidase: CA265_07265; 5'-nucleotidase: CA265_10205; 5'/3'-nucleotidase: CA265_16310.
* 7,8-Diaminononanoate <=> 8-Amino-7-(carboxyamino)nonanoate. 7,8-Diaminononanoate + CO2 <=> 8-Amino-7-(carboxyamino)nonanoate (R12933, EC 6.3.3.3). Catalysed by dethiobiotin synthetase: CA265_09765.
* 3-Hydroxypimeloyl-CoA <=> 3-Oxopimeloyl-CoA. 3-Hydroxypimeloyl-CoA + NAD+ <=> 3-Oxopimeloyl-CoA + NADH + H+ (R05305, EC 1.1.1.35). Catalysed by 3-hydroxyacyl-CoA dehydrogenase: CA265_17590.
* 3-Oxopimeloyl-CoA <=> Glutaryl-CoA. 3-Oxopimeloyl-CoA + CoA <=> Glutaryl-CoA + Acetyl-CoA (R05586, EC 2.3.1.16). Catalysed by acetyl-CoA acyltransferase: CA265_17585.
* Biotin <=> Biotinyl-5'-AMP. ATP + Biotin <=> Diphosphate + Biotinyl-5'-AMP (R01074, EC 6.3.4.15). Catalysed by BirA family transcriptional regulator, biotin operon repressor / biotin---[acetyl-CoA-carboxylase] ligase: CA265_20995.
* Biotinyl-5'-AMP <=> Holo-[carboxylase]. Biotinyl-5'-AMP + Apo-[carboxylase] <=> AMP + Holo-[carboxylase] (R05145, EC 6.3.4.15). Catalysed by BirA family transcriptional regulator, biotin operon repressor / biotin---[acetyl-CoA-carboxylase] ligase: CA265_20995.
* HCO3- <=> CO2. HCO3- + H+ <=> CO2 + H2O (R10092, EC 4.2.1.1). Catalysed by carbonic anhydrase: CA265_00775, CA265_04535, CA265_16620.
* Starch <=> alpha-D-Glucose. Starch + H2O <=> D-Glucose + Starch (R01790, EC 3.2.1.3). Catalysed by glucan 1,4-alpha-glucosidase: CA265_15710.
* Starch <=> Dextrin. Starch <=> Dextrin + Maltose (R02112, EC 3.2.1.1). Catalysed by alpha-amylase: CA265_14050.
* Maltodextrin <=> Maltose. Maltodextrin + H2O <=> Maltose (R11262, EC 3.2.1.1). Catalysed by alpha-amylase: CA265_14050.
* Maltose <=> D-Glucose. Maltose + H2O <=> 2 D-Glucose (R00028, EC 3.2.1.20). Catalysed by alpha-glucosidase: CA265_01580, CA265_02140, CA265_13795.
* Maltose <=> D-Glucose. Maltose + Orthophosphate <=> D-Glucose + beta-D-Glucose 1-phosphate (R01555, EC 2.4.1.8). Catalysed by maltose phosphorylase: CA265_24655.
* Tetrahydrobiopterin <=> 4a-Hydroxytetrahydrobiopterin. L-Phenylalanine + Tetrahydrobiopterin + Oxygen <=> L-Tyrosine + 4a-Hydroxytetrahydrobiopterin (R07211, EC 1.14.16.1). Catalysed by phenylalanine-4-hydroxylase: CA265_03175.
* Tetrahydrobiopterin <=> 7,8-Dihydrobiopterin. Tetrahydrobiopterin + NADP+ <=> 7,8-Dihydrobiopterin + NADPH + H+ (R11765, EC 1.5.1.3). Catalysed by dihydrofolate reductase: CA265_13105.
* O-Acetyl-L-serine <=> S-Sulfo-L-cysteine. O-Acetyl-L-serine + Thiosulfate <=> S-Sulfo-L-cysteine + Acetate (R03132, EC 2.5.1.144). Catalysed by S-sulfo-L-cysteine synthase (O-acetyl-L-serine-dependent): CA265_10155.
* Naringenin 7-O-beta-D-glucoside <=> Naringin. Naringin + H2O <=> Naringenin 7-O-beta-D-glucoside + beta-L-Rhamnose (R13064, EC 3.2.1.40). Catalysed by alpha-L-rhamnosidase: CA265_02225, CA265_08480, CA265_08520, CA265_08530, CA265_12775, CA265_20590.
* Naringenin <=> Naringenin 7-O-beta-D-glucoside. Naringenin 7-O-beta-D-glucoside + H2O <=> Naringenin + beta-D-Glucose (R13081, EC 3.2.1.21). Catalysed by beta-glucosidase: CA265_07180, CA265_15320, CA265_15620; beta-glucosidase: CA265_16425.
* N-Acetylneuraminate <=> N-Acetyl-D-mannosamine. N-Acetylneuraminate <=> N-Acetyl-D-mannosamine + Pyruvate (R01811, EC 4.1.3.3). Catalysed by N-acetylneuraminate lyase: CA265_04835.
* L-2,4-Diaminobutanoate <=> 1,3-Diaminopropane. L-2,4-Diaminobutanoate <=> 1,3-Diaminopropane + CO2 (R07650, EC 4.1.1.86). Catalysed by L-2,4-diaminobutyrate decarboxylase: CA265_04075.
* (S)-4-Hydroxymandelonitrile <=> Dhurrin. Dhurrin + H2O <=> (S)-4-Hydroxymandelonitrile + beta-D-Glucose (R10035, EC 3.2.1.21). Catalysed by beta-glucosidase: CA265_07180, CA265_15320, CA265_15620; beta-glucosidase: CA265_16425.
* N-Acylsphingosine <=> Glucosylceramide. Glucosylceramide + H2O <=> D-Glucose + N-Acylsphingosine (R01498, EC 3.2.1.45). Catalysed by glucosylceramidase: CA265_07215, CA265_17255.
* Galactosylceramide <=> GM4. Galactosylceramide + N-Acetylneuraminate <=> GM4 + H2O (R04018, EC 3.2.1.18). Catalysed by sialidase-1: CA265_04850.
* Galactosylceramide <=> Sulfatide. Sulfatide + H2O <=> Galactosylceramide + Sulfate (R04856, EC 3.1.6.8). Catalysed by arylsulfatase A: CA265_11225, CA265_25220.
* Reduced FMN <=> Prenylated FMNH2. Dimethylallyl phosphate + Reduced FMN <=> Prenylated FMNH2 + Orthophosphate (R11225, EC 2.5.1.129). Catalysed by flavin prenyltransferase: CA265_06195.
* L-Ribulose 5-phosphate <=> L-Ribulose. ATP + L-Ribulose <=> ADP + L-Ribulose 5-phosphate (R02439, EC 2.7.1.16). Catalysed by L-ribulokinase: CA265_08625.
* S-(Hydroxymethyl)glutathione <=> S-Formylglutathione. S-(Hydroxymethyl)glutathione + NAD+ <=> S-Formylglutathione + NADH + H+ (R06983, EC 1.1.1.284). Catalysed by S-(hydroxymethyl)glutathione dehydrogenase / alcohol dehydrogenase: CA265_12010.
* D-Galactaro-1,4-lactone <=> 5-Dehydro-4-deoxy-D-glucarate (R10847, EC 5.5.1.27). Catalysed by D-galactarolactone cycloisomerase: CA265_12255.
* Molybdoenzyme molybdenum cofactor <=> Guanylyl molybdenum cofactor. Molybdoenzyme molybdenum cofactor + GTP <=> Guanylyl molybdenum cofactor + Diphosphate (R11581, EC 2.7.7.77). Catalysed by molybdenum cofactor guanylyltransferase: CA265_10035.
* Molybdoenzyme molybdenum cofactor <=> Cytidylyl molybdenum cofactor. Molybdoenzyme molybdenum cofactor + CTP <=> Cytidylyl molybdenum cofactor + Diphosphate (R11582, EC 2.7.7.76). Catalysed by molybdenum cofactor cytidylyltransferase: CA265_12615.
* 5-Oxoproline <=> L-Glutamate. ATP + 5-Oxoproline + 2 H2O <=> ADP + Orthophosphate + L-Glutamate (R00251, EC 3.5.2.9). Catalysed by 5-oxoprolinase (ATP-hydrolysing) subunit A: CA265_10105.
* Propanoate <=> Propanoyl-CoA. ATP + Propanoate + CoA <=> AMP + Diphosphate + Propanoyl-CoA (R00925, EC 6.2.1.1). Catalysed by acetyl-CoA synthetase: CA265_16340.
* Propanoate <=> Propanoyl phosphate. ATP + Propanoate <=> ADP + Propanoyl phosphate (R01353, EC 2.7.2.1). Catalysed by acetate kinase: CA265_10085.
* D-Tagatose 6-phosphate <=> D-Tagatose 1,6-bisphosphate. D-Tagatose 6-phosphate + ATP <=> D-Tagatose 1,6-bisphosphate + ADP (R03236, EC 2.7.1.11). Catalysed by 6-phosphofructokinase 1: CA265_02195, CA265_20980.
* D-Tagatose 6-phosphate <=> D-Tagatose 1,6-bisphosphate. CTP + D-Tagatose 6-phosphate <=> CDP + D-Tagatose 1,6-bisphosphate (R03237, EC 2.7.1.11). Catalysed by 6-phosphofructokinase 1: CA265_02195, CA265_20980.
* D-Tagatose 6-phosphate <=> D-Tagatose 1,6-bisphosphate. UTP + D-Tagatose 6-phosphate <=> UDP + D-Tagatose 1,6-bisphosphate (R03238, EC 2.7.1.11). Catalysed by 6-phosphofructokinase 1: CA265_02195, CA265_20980.
* D-Tagatose 6-phosphate <=> D-Tagatose 1,6-bisphosphate. ITP + D-Tagatose 6-phosphate <=> IDP + D-Tagatose 1,6-bisphosphate (R03239, EC 2.7.1.11). Catalysed by 6-phosphofructokinase 1: CA265_02195, CA265_20980.
* myo-Inositol 4-phosphate <=> myo-Inositol. myo-Inositol 4-phosphate + H2O <=> myo-Inositol + Orthophosphate (R01186, EC 3.1.3.25). Catalysed by myo-inositol-1(or 4)-monophosphatase: CA265_06215.
* Agmatine <=> N-Carbamoylputrescine. Agmatine + H2O <=> N-Carbamoylputrescine + Ammonia (R01416, EC 3.5.3.12). Catalysed by agmatine deiminase: CA265_15455.
* N-Carbamoylputrescine <=> Putrescine. N-Carbamoylputrescine + H2O <=> Putrescine + CO2 + Ammonia (R01152, EC 3.5.1.53). Catalysed by N-carbamoylputrescine amidase: CA265_15465.
* 4-Aminobutyraldehyde <=> 4-Aminobutanoate. 4-Aminobutyraldehyde + NADP+ + H2O <=> 4-Aminobutanoate + NADPH + H+ (R01986, EC 1.2.1.3). Catalysed by aldehyde dehydrogenase (NAD+): CA265_21385.
* 4-Aminobutyraldehyde <=> 4-Aminobutanoate. 4-Aminobutyraldehyde + NAD+ + H2O <=> 4-Aminobutanoate + NADH + H+ (R02549, EC 1.2.1.3). Catalysed by aldehyde dehydrogenase (NAD+): CA265_21385.
* Putrescine <=> N-Acetylputrescine. Acetyl-CoA + Putrescine <=> CoA + N-Acetylputrescine (R01154, EC 2.3.1.57). Catalysed by diamine N-acetyltransferase: CA265_07995.
* 3,4-Dihydroxymandelaldehyde <=> 3,4-Dihydroxyphenylethyleneglycol. 3,4-Dihydroxyphenylethyleneglycol + NAD+ <=> 3,4-Dihydroxymandelaldehyde + NADH + H+ (R04880, EC 1.1.1.1). Catalysed by S-(hydroxymethyl)glutathione dehydrogenase / alcohol dehydrogenase: CA265_12010.
* L-Glutamate 5-semialdehyde <=> L-Glutamate. L-Glutamate 5-semialdehyde + NAD+ + H2O <=> L-Glutamate + NADH + H+ (R00245, EC 1.2.1.88). Catalysed by 1-pyrroline-5-carboxylate dehydrogenase: CA265_16605.
* 3'-Phosphoadenylyl sulfate <=> Adenylyl sulfate. 3'-Phosphoadenylyl sulfate + H2O <=> Adenylyl sulfate + Orthophosphate (R00508, EC 3.1.3.7). Catalysed by 3'(2'), 5'-bisphosphate nucleotidase: CA265_17065; bifunctional oligoribonuclease and PAP phosphatase NrnA: CA265_24785.
* D-Galactose <=> D-Tagatose (R13545, EC 5.3.1.4). Catalysed by L-arabinose isomerase: CA265_08615.
* Arabinan <=> L-Arabinose. Arabinan + H2O <=> Arabinan + L-Arabinose (R01762, EC 3.2.1.55). Catalysed by alpha-L-arabinofuranosidase: CA265_13840, CA265_13845, CA265_20595.
* Lactose <=> alpha-D-Glucose + D-Galactose. Lactose + H2O <=> alpha-D-Glucose + D-Galactose (R01678, EC 3.2.1.23). Catalysed by beta-galactosidase: CA265_04025, CA265_07185, CA265_07195, CA265_08380, CA265_08540, CA265_13670, CA265_13675, CA265_13770.
* Raffinose <=> Sucrose. Raffinose + H2O <=> D-Galactose + Sucrose (R01103, EC 3.2.1.22). Catalysed by alpha-galactosidase: CA265_04030, CA265_05975, CA265_10275, CA265_10280, CA265_11135, CA265_24330.
* Melibiose <=> D-Glucose. Melibiose + H2O <=> D-Galactose + D-Glucose (R01101, EC 3.2.1.22). Catalysed by alpha-galactosidase: CA265_04030, CA265_05975, CA265_10275, CA265_10280, CA265_11135, CA265_24330.
* D-Gal alpha 1->6D-Gal alpha 1->6D-Glucose <=> D-Galactose. D-Gal alpha 1->6D-Gal alpha 1->6D-Glucose + H2O <=> D-Galactose + Melibiose (R05549, EC 3.2.1.22). Catalysed by alpha-galactosidase: CA265_04030, CA265_05975, CA265_10275, CA265_10280, CA265_11135, CA265_24330.
* Raffinose <=> Stachyose. Stachyose + H2O <=> Raffinose + D-Galactose (R03634, EC 3.2.1.22). Catalysed by alpha-galactosidase: CA265_04030, CA265_05975, CA265_10275, CA265_10280, CA265_11135, CA265_24330.
* sn-Glycerol 3-phosphate <=> Glycerone phosphate. sn-Glycerol 3-phosphate + NAD+ <=> Glycerone phosphate + NADH + H+ (R00842, EC 1.1.1.94). Catalysed by glycerol-3-phosphate dehydrogenase (NAD(P)+): CA265_16375.
* sn-Glycerol 3-phosphate <=> Glycerone phosphate. sn-Glycerol 3-phosphate + NADP+ <=> Glycerone phosphate + NADPH + H+ (R00844, EC 1.1.1.94). Catalysed by glycerol-3-phosphate dehydrogenase (NAD(P)+): CA265_16375.
* sn-Glycerol 3-phosphate <=> Glycerol. ATP + Glycerol <=> ADP + sn-Glycerol 3-phosphate (R00847, EC 2.7.1.30). Catalysed by glycerol kinase: CA265_07870.
* sn-Glycerol 3-phosphate <=> Glycerone phosphate. sn-Glycerol 3-phosphate + FAD <=> Glycerone phosphate + FADH2 (R00848, EC 1.1.5.3). Catalysed by glycerol-3-phosphate dehydrogenase: CA265_07875.
* sn-Glycerol 3-phosphate <=> 1-Acyl-sn-glycerol 3-phosphate. Acyl phosphate + sn-Glycerol 3-phosphate <=> 1-Acyl-sn-glycerol 3-phosphate + Orthophosphate (R12241, EC 2.3.1.275). Catalysed by acyl phosphate:glycerol-3-phosphate acyltransferase: CA265_14525.
* 1,2-Diacyl-sn-glycerol <=> Phosphatidate. ATP + 1,2-Diacyl-sn-glycerol <=> ADP + Phosphatidate (R02240, EC 2.7.1.107). Catalysed by diacylglycerol kinase (ATP): CA265_10620.
* N-Acetyl-D-glucosamine 6-phosphate <=> D-Glucosamine 6-phosphate. N-Acetyl-D-glucosamine 6-phosphate + H2O <=> D-Glucosamine 6-phosphate + Acetate (R02059, EC 3.5.1.25). Catalysed by N-acetylglucosamine-6-phosphate deacetylase: CA265_18930.

Name of this pathway: Metabolic pathways - Sphingobacteriaceae bacterium GW460-11-11-14-LB5
KEGG pathway sbx01100
